One subsystem of ArabidopsisCoreModel (emilpaulitz/PCM), a genome-scale metabolic model of Arabidopsis thaliana: 3 reactions and 9 genes.
The model file names no subsystems; reactions are grouped by the subsystem or pathway that their identifiers have in BiGG, VMH, KEGG or MetaCyc, so a group may be only a fragment of its pathway.

1. Mal dehydrogenase, EC 1.1.1.37
   Malate + NAD+ <=> Oxaloacetate + NADH  (cytosol)
   Genes: c-NAD-MDH2 or c-NAD-MDH3 or c-NAD-MDH1

2. PEP carboxylase, EC 4.1.1.49
   ATP + Oxaloacetate => ADP + Phosphoenolpyruvate + CO2  (cytosol)
   Genes: PCK2 or PCK1

3. PEP carboxylase, EC 4.1.1.31
   Orthophosphate + Oxaloacetate <=> Phosphoenolpyruvate + Bicarbonate  (cytosol)
   Genes: PPC1 or PPC2 or PPC3 or PPC4

Genes: c-NAD-MDH2, c-NAD-MDH3, c-NAD-MDH1, PCK2, PCK1, PPC1, PPC2, PPC3, PPC4

Subsystem: gluconeogenesis